Drug metabolism in Streptococcus mutans 5SM3
Subsystem of AGORA2 Streptococcus mutans 5SM3, a genome-scale metabolic model of Streptococcus mutans 5SM3, version 2.01. It holds 4 reactions and 3 genes.

1. Chloramphenicol Microbiota nitroreduction
   Chloramphenicol + proton + Nicotinamide adenine dinucleotide phosphate - reduced <-> Water + Nicotinamide adenine dinucleotide phosphate + Nitrosochloramphenicol  (cytosol)
   Genes: 857142.3.260.peg or 857142.3.428.peg

2. Clonazepam Microbiota nitroreduction
   Clonazepam + 3 proton + 3 Nicotinamide adenine dinucleotide phosphate - reduced <-> 7-Aminoclonazepam + 2 Water + 3 Nicotinamide adenine dinucleotide phosphate  (cytosol)
   Genes: 857142.3.260.peg or 857142.3.428.peg

3. Cytidine Deaminase (Gemcitabine)
   Gemcitabine + Water + proton -> 2,2-Difluorodeoxyuridine + Ammonium  (cytosol)
   Genes: 857142.3.54.peg

4. Nitrazepam Microbiota nitroreduction
   3 proton + 3 Nicotinamide adenine dinucleotide phosphate - reduced + Nitrazepam, Benzalin, Neozepam <-> 7-Amino Nitrozepam + 2 Water + 3 Nicotinamide adenine dinucleotide phosphate  (cytosol)
   Genes: 857142.3.260.peg or 857142.3.428.peg